# Amino sugar and nucleotide sugar metabolism - Sphingobium sp. EP60837
KEGG pathway sphb00520
Organism: Sphingobium sp. EP60837 (Prokaryotes > Bacteria > Alphaproteobacteria > Sphingobium)
Projected from a reference pathway through KEGG orthologs, so not all of it need apply to this organism.
Class: Metabolism > Glycan biosynthesis and metabolism

UDP-MurNAc biosynthesis, Fru-6P => UDP-MurNAc (module M00995, complete in this genome)
(1) D-Fructose 6-phosphate => D-Glucosamine 6-phosphate. L-Glutamine + D-Fructose 6-phosphate <=> L-Glutamate + D-Glucosamine 6-phosphate (R00768, EC 2.6.1.16). Catalysed by glutamine---fructose-6-phosphate transaminase (isomerizing): glmS (EP837_00673).
(2) D-Glucosamine 6-phosphate <=> alpha-D-Glucosamine 1-phosphate. alpha-D-Glucosamine 1-phosphate <=> D-Glucosamine 6-phosphate (R02060, EC 5.4.2.10). Catalysed by phosphoglucosamine mutase: glmM (EP837_02126).
(3) alpha-D-Glucosamine 1-phosphate => N-Acetyl-alpha-D-glucosamine 1-phosphate. Acetyl-CoA + alpha-D-Glucosamine 1-phosphate <=> CoA + N-Acetyl-alpha-D-glucosamine 1-phosphate (R05332, EC 2.3.1.157). Catalysed by bifunctional UDP-N-acetylglucosamine pyrophosphorylase / glucosamine-1-phosphate N-acetyltransferase: glmU (EP837_00675).
(4) N-Acetyl-alpha-D-glucosamine 1-phosphate => UDP-N-acetyl-alpha-D-glucosamine. UTP + N-Acetyl-alpha-D-glucosamine 1-phosphate <=> Diphosphate + UDP-N-acetyl-alpha-D-glucosamine (R00416, EC 2.7.7.23). Catalysed by bifunctional UDP-N-acetylglucosamine pyrophosphorylase / glucosamine-1-phosphate N-acetyltransferase: glmU.
(5) UDP-N-acetyl-alpha-D-glucosamine => UDP-N-acetyl-3-(1-carboxyvinyl)-D-glucosamine. Phosphoenolpyruvate + UDP-N-acetyl-alpha-D-glucosamine <=> UDP-N-acetyl-3-(1-carboxyvinyl)-D-glucosamine + Orthophosphate (R00660, EC 2.5.1.7). Catalysed by UDP-N-acetylglucosamine 1-carboxyvinyltransferase: murA (EP837_01900).
(6) UDP-N-acetyl-3-(1-carboxyvinyl)-D-glucosamine => UDP-N-acetylmuramate. UDP-N-acetylmuramate + NAD+ <=> UDP-N-acetyl-3-(1-carboxyvinyl)-D-glucosamine + NADH + H+ (R03191, EC 1.3.1.98). Catalysed by UDP-N-acetylmuramate dehydrogenase: murB (EP837_02182). Alternatively: UDP-N-acetylmuramate + NADP+ <=> UDP-N-acetyl-3-(1-carboxyvinyl)-D-glucosamine + NADPH + H+ (R03192, EC 1.3.1.98). Catalysed by UDP-N-acetylmuramate dehydrogenase: murB.

UDP-Glc biosynthesis, Glc => UDP-Glc (module M00549, complete in this genome)
(1) alpha-D-Glucose => alpha-D-Glucose 6-phosphate. ATP + alpha-D-Glucose <=> ADP + alpha-D-Glucose 6-phosphate (R01786, EC 2.7.1.2). Catalysed by glucokinase: EP837_02551.
(2) alpha-D-Glucose 6-phosphate <=> D-Glucose 1-phosphate. D-Glucose 1-phosphate <=> alpha-D-Glucose 6-phosphate (R00959, EC 5.4.2.2). Catalysed by phosphoglucomutase: EP837_00090.
(3) D-Glucose 1-phosphate <=> UDP-glucose. UTP + D-Glucose 1-phosphate <=> Diphosphate + UDP-glucose (R00289, EC 2.7.7.9). Catalysed by UTP--glucose-1-phosphate uridylyltransferase: EP837_01319.

GDP-Man biosynthesis, Fru-6P => GDP-Man (module M01000, complete in this genome)
(1) D-Fructose 6-phosphate <=> D-Mannose 6-phosphate. D-Mannose 6-phosphate <=> D-Fructose 6-phosphate (R00772, EC 5.3.1.8). Catalysed by mannose-1-phosphate guanylyltransferase / mannose-6-phosphate isomerase: algA (EP837_00906).
(2) D-Mannose 6-phosphate <=> D-Mannose 1-phosphate (R01818, EC 5.4.2.8). Catalysed by phosphomannomutase: manB (EP837_01474).
(3) D-Mannose 1-phosphate <=> GDP-mannose. GTP + D-Mannose 1-phosphate <=> Diphosphate + GDP-mannose (R00885, EC 2.7.7.13). Catalysed by mannose-1-phosphate guanylyltransferase / mannose-6-phosphate isomerase: algA.

UDP-GlcA/GalA biosynthesis, UDP-Glc => UDP-GlcA => UDP-GalA (module M00999, complete in this genome)
(1) UDP-glucose => UDP-glucuronate. UDP-glucose + H2O + 2 NAD+ <=> UDP-glucuronate + 2 NADH + 2 H+ (R00286, EC 1.1.1.22). Catalysed by UDPglucose 6-dehydrogenase: ugdH (EP837_00052), EP837_02397.
(2) UDP-glucuronate <=> UDP-D-galacturonate (R01385, EC 5.1.3.6). Catalysed by UDP-glucuronate 4-epimerase: EP837_01934.

UDP-Galf biosynthesis, UDP-Glc => UDP-Galf (module M01004, complete in this genome)
(1) UDP-glucose <=> UDP-alpha-D-galactose (R00291, EC 5.1.3.2). Catalysed by UDP-glucose 4-epimerase: galE (EP837_02559).
(2) UDP-alpha-D-galactose <=> UDP-alpha-D-galactofuranose (R00505, EC 5.4.99.9). Catalysed by UDP-galactopyranose mutase: EP837_03621.

UDP-MurNAc biosynthesis, anhMurNAc => UDP-MurNAc (module M00996, partly present)
(1) 1,6-Anhydro-N-acetyl-beta-muramate => N-Acetylmuramic acid 6-phosphate. ATP + 1,6-Anhydro-N-acetyl-beta-muramate + H2O <=> ADP + N-Acetylmuramic acid 6-phosphate (R12755, EC 2.7.1.170). Catalysed by anhydro-N-acetylmuramic acid kinase: anmK (EP837_00398).
(2) N-Acetylmuramic acid 6-phosphate => N-Acetylmuramate. Reaction R11785. No gene is listed for this step.
(3) N-Acetylmuramate => N-Acetylmuramic acid alpha-1-phosphate. N-Acetylmuramate + ATP <=> N-Acetylmuramic acid alpha-1-phosphate + ADP (R11024, EC 2.7.1.221). Catalysed by N-acetylmuramate 1-kinase: EP837_00195.
(4) N-Acetylmuramic acid alpha-1-phosphate => UDP-N-acetylmuramate. N-Acetylmuramic acid alpha-1-phosphate + UTP <=> UDP-N-acetylmuramate + Diphosphate (R11025, EC 2.7.7.99). Catalysed by N-acetyl-alpha-D-muramate 1-phosphate uridylyltransferase: gmpP (EP837_00196).

Further reactions
  UDP-N-acetyl-alpha-D-glucosamine <=> UDP-N-acetyl-D-mannosamine (R00420, EC 5.1.3.14). Catalysed by UDP-N-acetylglucosamine 2-epimerase (non-hydrolysing): wecB (EP837_02398).
  N-Acetyl-D-glucosamine => N-Acetyl-alpha-D-glucosamine 1-phosphate. N-Acetyl-D-glucosamine + ATP <=> N-Acetyl-alpha-D-glucosamine 1-phosphate + ADP (R08968, EC 2.7.1.162, 2.7.1.-). Catalysed by N-acetylmuramate 1-kinase: EP837_00195.
  Chitobiose => N-Acetyl-D-glucosamine. Chitobiose + H2O <=> 2 N-Acetyl-D-glucosamine (R00022, EC 3.2.1.52). Catalysed by beta-N-acetylhexosaminidase: nagZ (EP837_02160).
  alpha-D-Glucose 6-phosphate <=> beta-D-Fructose 6-phosphate (R02740, EC 5.3.1.9). Catalysed by glucose-6-phosphate isomerase: EP837_00163.
  alpha-D-Glucose 6-phosphate <=> D-Fructose 6-phosphate (R13199, EC 5.3.1.9). Catalysed by glucose-6-phosphate isomerase: EP837_00163.
  D-Glucose 1-phosphate <=> ADP-glucose. ATP + D-Glucose 1-phosphate <=> Diphosphate + ADP-glucose (R00948, EC 2.7.7.27). Catalysed by glucose-1-phosphate adenylyltransferase: glgC (EP837_00341).
  D-Glucose 1-phosphate => dTDP-glucose. dTTP + D-Glucose 1-phosphate <=> Diphosphate + dTDP-glucose (R02328, EC 2.7.7.24). Catalysed by glucose-1-phosphate thymidylyltransferase: rfbA (EP837_02076).
  1,4-beta-D-Xylan => D-Xylose. D-Xylose + 1,4-beta-D-Xylan <=> 1,4-beta-D-Xylan + H2O (R01433, EC 3.2.1.37). Catalysed by xylan 1,4-beta-xylosidase: xynB (EP837_01512), EP837_02740.
  UDP-L-arabinose <=> UDP-L-arabinofuranose (R09009, EC 5.4.99.9). Catalysed by UDP-galactopyranose mutase: EP837_03621.
  D-Mannose => D-Mannose 6-phosphate. Protein N(pi)-phospho-L-histidine + D-Mannose <=> Protein histidine + D-Mannose 6-phosphate (R02630, EC 2.7.1.191). Catalysed by mannose PTS system EIIA component: manX (EP837_00855).

Modules complete in this genome
  UDP-Glc biosynthesis, Glc => UDP-Glc (M00549)
  UDP-GlcNAc biosynthesis, prokaryotes, Fru-6P => UDP-GlcNAc (M00909)
  UDP-MurNAc biosynthesis, Fru-6P => UDP-MurNAc (M00995)
  UDP-GlcA/GalA biosynthesis, UDP-Glc => UDP-GlcA => UDP-GalA (M00999)
  UDP-Galf biosynthesis, UDP-Glc => UDP-Galf (M01004)
  GDP-Man biosynthesis, Fru-6P => GDP-Man (M01000)
